AGORA2 Escherichia coli KTE34: Sulfur metabolism
Organism: Escherichia coli KTE34
12 reactions and 19 genes.

1. S-Alkyl-L-cysteine S-oxide alkyl-sulfenate-lyase
   S-Alkyl-L-cysteine S-oxide ⇌ 2-aminoacrylic acid + Alkyl sulfenate  (cytosol)
   Genes: WEY_RS05100

2. thiol-containing-reductant:hydroperoxide oxidoreductase
   2 Aryl thiol + Hydroperoxide ⇌ H2O + alcohol + Oxidized thiol-containing reductant (R-S-S-R)  (cytosol)
   Genes: WP_001068682.1

3. S-Methyl-3-phospho-1-thio-D-glycerate phosphohydrolase
   H2O + S-Methyl-3-phospho-1-thio-D-glycerate ⇌ H+ + S-Methyl-1-thio-D-glycerate + phosphate  (cytosol)
   Genes: WP_001031729.1 or WEY_RS03310

4. Sulfoacetaldehyde acetyltransferase, EC 2.3.3.15
   phosphate + Sulfoacetaldehyde → Acetyl phosphate + H+ + Sulfite  (cytosol)
   Genes: WEY_RS19300 or WP_001285929.1

5. sulfite reductase (NADPH2), EC 1.8.1.2
   5 H+ + 3 NADPH + Sulfite → 3 H2O + Hydrogen sulfide + 3 NADP+  (cytosol)
   Genes: 1169352.3.3511_14.peg or 1169352.3.3512_15.peg

6. Thiosulfate thiol sulfurtransferase
   2 Reduced glutathione + thiosulfate(2-) ⇌ Oxidized glutathione + Hydrogen sulfide + Sulfite  (cytosol)
   Genes: WP_016230982.1
   MetaNetX MNXR84885

7. Thiosulfate Sulfurtransferase, EC 2.8.1.1
   hydrogen cyanide + thiosulfate(2-) ⇌ H+ + Sulfite + thiocyanate  (cytosol)
   Genes: WEY_RS03115
   MetaNetX MNXR68599

8. Sulfate adenyltransferase, EC 2.7.7.4
   ATP + GTP + H2O + sulfate → 5-adenylyl sulfate(2-) + GDP + phosphate + Diphosphate  (cytosol)
   Genes: WEY_RS06670 and (WEY_RS06665 or WP_000372108.1)
   MetaNetX MNXR69878

9. Taurine dioxygenase, EC 1.14.11.17
   2-Oxoglutarate + O2 + Taurine → Aminoacetaldehyde + CO2 + H+ + Sulfite + Succinate  (cytosol)
   Genes: WEY_RS19145
   MetaNetX MNXR69939

10. FMN-dependent monooxygenase taurine
   Reduced FMN + O2 + Taurine → Aminoacetaldehyde + FMN + H2O + H+ + Sulfite  (cytosol)
   Genes: WEY_RS10090 or WP_000056006.1
   MetaNetX MNXR82821

11. AMP,sulfite:thioredoxin-disulfide oxidoreductase(adenosine-5-phosphosulfate-forming), EC 1.8.4.10
   H2O + Phosphoadenosine phosphosulfate + Reduced thioredoxin → AMP + 2 H+ + phosphate + Sulfite + Oxidized thioredoxin  (cytosol)
   Genes: WEY_RS06615 and unknown gene
   MetaNetX MNXR81713

12. Thioredoxin reductase (EC 1.8.1.9)
   H+ + NADPH + Oxidized thioredoxin ⇌ NADP+ + Reduced thioredoxin  (cytosol)
   Genes: WP_000537418.1 or WEY_RS09855
   MetaNetX MNXR84310